Cardiolipin Biosynthesis CL(i-12:0/a-21:0/22:0/22:0) (SMP0548574)

Organism: Bos taurus
Category: Metabolite Pathway / Metabolic
Propagated by homology from SMP0369734

Description
Cardiolipin (CL) is an important component of the inner mitochondrial membrane where it constitutes about 20% of the total lipid composition. It is essential for the optimal function of numerous enzymes that are involved in mitochondrial energy metabolism (Wikipedia). Cardiolipin biosynthesis occurs mainly in the mitochondria, but there also exists an alternative synthesis route for CDP-diacylglycerol that takes place in the endoplasmic reticulum. This second route may supplement this pathway. All membrane-localized enzymes are coloured dark green in the image. First, dihydroxyacetone phosphate (or glycerone phosphate) from glycolysis is used by the cytosolic enzyme glycerol-3-phosphate dehydrogenase [NAD(+)] to synthesize sn-glycerol 3-phosphate. Second, the mitochondrial outer membrane enzyme glycerol-3-phosphate acyltransferase esterifies an acyl-group to the sn-1 position of sn-glycerol 3-phosphate to form 1-acyl-sn-glycerol 3-phosphate (lysophosphatidic acid or LPA). Third, the enzyme 1-acyl-sn-glycerol-3-phosphate acyltransferase converts LPA into phosphatidic acid (PA or 1,2-diacyl-sn-glycerol 3-phosphate) by esterifying an acyl-group to the sn-2 position of the glycerol backbone. PA is then transferred to the inner mitochondrial membrane to continue cardiolipin synthesis. Fourth, magnesium-dependent phosphatidate cytidylyltransferase catalyzes the conversion of PA into CDP-diacylglycerol. Fifth, CDP-diacylglycerol--glycerol-3-phosphate 3-phosphatidyltransferase synthesizes phosphatidylglycerophosphate (PGP). Sixth, phosphatidylglycerophosphatase and protein-tyrosine phosphatase dephosphorylates PGP to form phosphatidylglycerol (PG). Last, cardiolipin synthase catalyzes the synthesis of cardiolipin by transferring a phosphatidyl group from a second CDP-diacylglycerol to PG. It requires a divalent metal cation cofactor.

Reactions among these elements
1. Dihydroxyacetone phosphate + NADH => Glycerol 3-phosphate + NAD; enzyme: Glycerol-3-phosphate dehydrogenase [NAD(+)], cytoplasmic (GPD1)
2. Isododecanoyl-CoA + Glycerol 3-phosphate => Coenzyme A + LysoPA(i-12:0/0:0); enzyme: Glycerol-3-phosphate acyltransferase
3. LysoPA(i-12:0/0:0) + Anteisoheneicosanoyl-CoA => PA(i-12:0/a-21:0) + Coenzyme A; enzyme: 1-Acyl-sn-glycerol-3-phosphate acyltransferase epsilon
4. Cytidine triphosphate + PA(i-12:0/a-21:0) => Pyrophosphate + CDP-DG(i-12:0/a-21:0); enzyme: Phosphatidate cytidylyltransferase 2
5. CDP-DG(i-12:0/a-21:0) + Glycerol 3-phosphate => PGP(i-12:0/a-21:0) + Cytidine monophosphate; enzyme: CDP-diacylglycerol--glycerol-3-phosphate 3-phosphatidyltransferase, mitochondrial

Proteins
Glycerol-3-phosphate dehydrogenase [NAD(+)], cytoplasmic (GPD1, Q5EA88); Glycerol-3-phosphate dehydrogenase [NAD(+)], cytoplasmic (GPD1, Q2HJE6); Phosphatidate cytidylyltransferase 2 (CDS2, A0JNC1); CDP-diacylglycerol--glycerol-3-phosphate 3-phosphatidyltransferase, mitochondrial (PGS1, Q2KJ28); Glycerol-3-phosphate acyltransferase; 1-Acyl-sn-glycerol-3-phosphate acyltransferase epsilon; Phosphatidylglycerophosphatase and protein-tyrosine phosphatase 1; Cardiolipin synthase

Genes in the diagram
GPAM, AGPAT4, PTPMT1, CRLS1

Metabolites
Anteisoheneicosanoyl-CoA; CDP-DG(22:0/22:0); CDP-DG(i-12:0/a-21:0); Coenzyme A; Cytidine monophosphate; Cytidine triphosphate; Dihydroxyacetone phosphate; Glycerol 3-phosphate; Hydrogen Ion; Isododecanoyl-CoA; LysoPA(i-12:0/0:0); NAD; NADH; PA(i-12:0/a-21:0); PG(16:0/16:0); PGP(i-12:0/a-21:0); Phosphate; Pyrophosphate; Water

References
PMID 16305752, PMID 16276094, PMID 19393038